Novobiocin biosynthesis - Escherichia coli B C3029
KEGG pathway ecob00401
Organism: Escherichia coli B C3029 (Prokaryotes > Bacteria > Enterobacteria > Escherichia)
Derived from the reference map by orthology, which does not show that the pathway is active here.
Class: Metabolism > Biosynthesis of other secondary metabolites

## Reactions
  L-Tyrosine <=> 3-(4-Hydroxyphenyl)pyruvate. L-Tyrosine + 2-Oxoglutarate <=> 3-(4-Hydroxyphenyl)pyruvate + L-Glutamate (R00734, EC 2.6.1.1, 2.6.1.57, 2.6.1.9). Catalysed by aspartate aminotransferase: C3029_09050; histidinol-phosphate aminotransferase: C3029_14260; aromatic-amino-acid transaminase: C3029_01925.
  Prephenate => 3-(4-Hydroxyphenyl)pyruvate. Prephenate + NAD+ <=> 3-(4-Hydroxyphenyl)pyruvate + CO2 + NADH + H+ (R01728, EC 1.3.1.12). Catalysed by chorismate mutase / prephenate dehydrogenase: tyrA (C3029_17120).

## Compounds on the reference map, across all species
L-Tyrosine; L-Proline; Prephenate; 3-(4-Hydroxyphenyl)pyruvate; Coumermycin A1; Novobiocin; Clorobiocin; 3-Dimethylallyl-4-hydroxyphenylpyruvate; 3-Dimethylallyl-4-hydroxymandelic acid; 3-Dimethylallyl-4-hydroxybenzoate; 3-Dimethylallyl-4-hydroxybenzaldehyde; 3-Dimethylallyl-beta-hydroxy-L-tyrosyl-[pcp]; L-Tyrosyl-[pcp]; beta-Hydroxy-L-tyrosyl-[pcp]; beta-Keto-L-tyrosyl-[pcp]; 2-Hydroxy-beta-keto-L-tyrosyl-[pcp]; 3-Amino-4,7-dihydroxycoumarin; 3-Amino-4,7-dihydroxy-8-chlorocoumarin; L-Prolyl-[pcp]; Chlorobiocic acid; Novclobiocin 105; Novclobiocin 104; Novobiocic acid; Demethyldecarbamoylnovobiocin; Decarbamoylnovobiocin; 3-Methylpyrrole-2,4-dicarboxylic acid; Coumermic acid; Coumermycin D; dTDP-5-dimethyl-L-lyxose; Pyrrole-2-carbonyl-[pcp]; 8-Demethylnovobiocic acid; 5-[[(4,7-Dihydroxy-2-oxo-2H-1-benzopyran-3-yl)amino]carbonyl]-4-methyl-1H-pyrrole-3-carboxylate

## Related pathways
  Arginine and proline metabolism; Phenylalanine, tyrosine and tryptophan biosynthesis; Polyketide sugar unit biosynthesis
